D-glucosaminate degradation in an organism or community that the file does not name
Subsystem of R_intestinalis_L182 (cumbof/muODE), a genome-scale metabolic model of an organism or community that the file does not name. It holds 3 reactions and 3 genes.

1. 2-dehydro-3-deoxy-D-galactonate-6-phosphate D-glyceraldehyde-3-phosphate-lyase (pyruvate-forming) (rxn00783_c0), EC 4.1.2.55, 4.1.2.14
   2-Dehydro-3-deoxy-D-galactonate 6-phosphate <-> Pyruvate + Glyceraldehyde3-phosphate  (cytosol)
   Genes: LR027880_1_933

2. 2-dehydro-3-deoxy-D-gluconate-6-phosphate D-glyceraldehyde-3-phosphate-lyase (rxn03884_c0), EC 4.1.2.55, 4.1.2.14
   2-Keto-3-deoxy-6-phosphogluconate <-> Pyruvate + Glyceraldehyde3-phosphate  (cytosol)
   Genes: LR027880_1_933

3. D-4-Hydroxy-2-oxoglutarate glyoxylate-lyase (rxn15044_c0), EC 4.1.1.112
   (2R)-2-hydroxy-4-oxopentanedioate <-> Pyruvate + Glyoxalate  (cytosol)
   Genes: LR027880_1_2069 or LR027880_1_2070 or LR027880_1_933

Genes: LR027880_1_933, LR027880_1_2069, LR027880_1_2070